LWP-GS in Serinicoccus marinus
Subsystem of Serinicoccus-marinus (paromita98/RECONSTRUCTION-OF-GENOME-SCALE-METABOLIC-MODEL), a genome-scale metabolic model of Serinicoccus marinus. It holds 5 reactions and 3 genes.

- NADP + 5-10-Methylenetetrahydrofolate ⇌ NADPH + 5-10-Methenyltetrahydrofolate in the cytosol. 5,10-methylenetetrahydrofolate:NADP+ oxidoreductase (EC 1.5.1.5), encoded by NZ_CP043808_1_2310305_2309475.
- H2O + 5-10-Methenyltetrahydrofolate ⇌ H+ + 10-Formyltetrahydrofolate in the cytosol. 5,10-Methenyltetrahydrofolate 5-hydrolase(decyclizing) (EC 3.5.4.9), encoded by NZ_CP043808_1_2310305_2309475.
- H+ + CO2 + 2 Reducedferredoxin → Formate + 2 Oxidizedferredoxin in the cytosol. formate dehydrogenase (ferredoxin) (EC 1.17.99.7), encoded by NZ_CP043808_1_3169662_3166951.
- ATP + Formate + Tetrahydrofolate → Phosphate + ADP + 10-Formyltetrahydrofolate in the cytosol. Formate:tetrahydrofolate ligase (ADP-forming) (EC 6.3.4.3), encoded by NZ_CP043808_1_2673600_2671945.
- H+ + Formate → CO2 + H2 in the cytosol. formate dehydrogenase (hydrogenase) (EC 1.17.99.7), encoded by NZ_CP043808_1_3169662_3166951.